KBase model GCF_001043175.1: Terpenoid backbone biosynthesis
Organism: Marinobacter psychrophilus
15 reactions and 11 genes.
The model file names no subsystems; reactions are grouped by the subsystem or pathway that their identifiers have in BiGG, VMH, KEGG or MetaCyc, so a group may be only a fragment of its pathway.

1. dimethyallyl diphosphate:NADP+ oxidoreductase, EC 1.17.1.2
   NADPH + H+ + 1-Hydroxy-2-methyl-2-butenyl 4-diphosphate -> H2O + NADP + DMAPP  (cytosol)
   Genes: ABA45_RS03800

2. Isopentenyl-diphosphate delta3-delta2-isomerase, EC 5.3.3.2
   Isopentenyldiphosphate <-> DMAPP  (cytosol)
   Genes: ABA45_RS09105

3. Dimethylallyl-diphosphate:isopentenyl-diphosphate, EC 2.5.1.1
   Isopentenyldiphosphate + DMAPP -> PPi + H+ + Geranyldiphosphate  (cytosol)
   Genes: ABA45_RS04130 and ABA45_RS13185

4. Geranyl-diphosphate:isopentenyl-diphosphate geranyltrans-transferase, EC 2.5.1.10
   Isopentenyldiphosphate + Geranyldiphosphate -> PPi + H+ + Farnesyldiphosphate  (cytosol)
   Genes: ABA45_RS04130 and ABA45_RS13185

5. trans,trans-Farnesyl-diphosphate:isopentenyl-diphosphate farnesyltranstransferase, EC 2.5.1.29
   Isopentenyldiphosphate + Farnesyldiphosphate -> PPi + H+ + Geranylgeranyl diphosphate  (cytosol)
   Genes: ABA45_RS13185

6. Undecaprenyl diphosphate synthase, EC 2.5.1.31
   8 Isopentenyldiphosphate + Farnesyldiphosphate <-> 8 PPi + 8 H+ + Bactoprenyl diphosphate  (cytosol)
   Genes: ABA45_RS06030

7. 1-Deoxy-D-xylulose-5-phosphate isomeroreductase, EC 1.1.1.267
   NADP + 2-C-methyl-D-erythritol4-phosphate <-> NADPH + H+ + 1-deoxy-D-xylulose5-phosphate  (cytosol)
   Genes: ABA45_RS06040

8. 1-hydroxy-2-methyl-2-(E)-butenyl 4-diphosphate reductase (dmpp), EC 1.17.1.2
   NADH + H+ + 1-Hydroxy-2-methyl-2-butenyl 4-diphosphate -> H2O + NAD + DMAPP  (cytosol)
   Genes: ABA45_RS03800

9. isopentenyl-diphosphate:NAD+ oxidoreductase, EC 1.17.1.2
   NADH + H+ + 1-Hydroxy-2-methyl-2-butenyl 4-diphosphate -> H2O + NAD + Isopentenyldiphosphate  (cytosol)
   Genes: ABA45_RS03800

10. CTP: 2-C-Methyl-D-erythritol 4-phosphate cytidylyltransferase, EC 2.7.7.60
   CTP + 2-C-methyl-D-erythritol4-phosphate <-> PPi + 4--cytidine5-diphospho-2-C-methyl-D-erythritol  (cytosol)
   Genes: ABA45_RS06690

11. ATP:4-(Cytidine 5'-diphospho)-2-C-methyl-D-erythritol 2-phosphotransferase, EC 2.7.1.148
   ATP + 4--cytidine5-diphospho-2-C-methyl-D-erythritol <-> ADP + H+ + 2-phospho-4--cytidine5-diphospho-2-C-methyl-D-erythritol  (cytosol)
   Genes: ABA45_RS04475

12. 2-Phospho-4-(cytidine 5'-diphospho)-2-C-methyl-D-erythritol CMP-lyase (cyclizing), EC 4.6.1.12
   2-phospho-4--cytidine5-diphospho-2-C-methyl-D-erythritol <-> CMP + 2-C-methyl-D-erythritol2-4-cyclodiphosphate  (cytosol)
   Genes: ABA45_RS06695

13. isopentenyl-diphosphate:NAD(P)+ oxidoreductase, EC 1.17.1.2
   NADPH + H+ + 1-Hydroxy-2-methyl-2-butenyl 4-diphosphate -> H2O + NADP + Isopentenyldiphosphate  (cytosol)
   Genes: ABA45_RS03800

14. ATP:(R)-5-phosphomevalonate phosphotransferase, EC 2.7.4.2
   ATP + H+ + 5-phosphomevalonate <-> ADP + 5-diphosphomevalonate  (cytosol)
   Genes: ABA45_RS09095

15. ATP:(R)-5-diphosphomevalonate carboxy-lyase (adding ATP; isopentenyl-diphosphate-forming), EC 4.1.1.33
   ATP + 5-diphosphomevalonate -> ADP + Phosphate + CO2 + Isopentenyldiphosphate  (cytosol)
   Genes: ABA45_RS09090

Genes: ABA45_RS03800, ABA45_RS13185, ABA45_RS06040, ABA45_RS09105, ABA45_RS06695, ABA45_RS04475, ABA45_RS09090, ABA45_RS06690, ABA45_RS04130, ABA45_RS09095, ABA45_RS06030